AGORA2 Enterococcus faecalis B4270: Glycerophospholipid metabolism (part 2 of 2)
Organism: Enterococcus faecalis B4270
155 reactions and 21 genes.

80. isotetradecanoyl-glycerol-3-phosphate O-acyltransferase (G3PATI14), EC 2.3.1.15
   Glycerol 3-phosphate + H+ + fa1coa,Iso-C14:0 CoA Isotetradecanoyl-CoA → 1-isotetradecanoyl-sn-glycerol 3-phosphate (12-methyl-tridecanoyl, iso-C14) + CoA  (cytosol)
   Genes: SQG_RS05910 and SQG_RS14440
   MetaNetX MNXR28664

81. isotetradecanoyl-1-acylglycerol-3-phosphate O-acyltransferase (ACOAAGPATI14), EC 2.3.1.51
   1-isotetradecanoyl-sn-glycerol 3-phosphate (12-methyl-tridecanoyl, iso-C14) + fa1coa,Iso-C14:0 CoA Isotetradecanoyl-CoA → CoA + H+ + 1,2-diisotetradecanoyl-sn-glycerol 3-phosphate (12-methyl-tridecanoyl, iso-C14)  (cytosol)
   Genes: SQG_RS19000
   MetaNetX MNXR28673

82. isotetradecanoyl-phosphatidate cytidylyltransferase (DASYNI14), EC 2.7.7.41
   CTP + H+ + 1,2-diisotetradecanoyl-sn-glycerol 3-phosphate (12-methyl-tridecanoyl, iso-C14) → CDP-1,2-diisotetradecanoylglycerol (12-methyl-tridecanoyl, iso-C14) + Diphosphate  (cytosol)
   Genes: SQG_RS18245
   MetaNetX MNXR80503

83. isotetradecanoyl-CDPdiacylglycerolsn-glycerol-3-phosphate 3-phosphatidyltransferase (PGSAI14), EC 2.7.8.5
   CDP-1,2-diisotetradecanoylglycerol (12-methyl-tridecanoyl, iso-C14) + Glycerol 3-phosphate → CMP + H+ + Phosphatidylglycerophosphate (12-methyltridecanoyl, iso-C14)  (cytosol)
   Genes: SQG_RS06070
   MetaNetX MNXR28718

84. isopentadecanoyl-glycerol-3-phosphate O-acyltransferase (G3PATI15), EC 2.3.1.15
   Glycerol 3-phosphate + H+ + fa3coa,Iso-C15:0 CoA Isopentadecanoyl-CoA → 1-isopentadecanoyl-sn-glycerol 3-phosphate (13-methyl-tetradecanoyl, iso-C15) + CoA  (cytosol)
   Genes: SQG_RS05910 and SQG_RS14440
   MetaNetX MNXR28665

85. isopentadecanoyl-1-acylglycerol-3-phosphate O-acyltransferase (ACOAAGPATI15), EC 2.3.1.51
   1-isopentadecanoyl-sn-glycerol 3-phosphate (13-methyl-tetradecanoyl, iso-C15) + fa3coa,Iso-C15:0 CoA Isopentadecanoyl-CoA → CoA + H+ + 1,2-diisopentadecanoyl-sn-glycerol 3-phosphate (13-methyl-tetradecanoyl, iso-C15)  (cytosol)
   Genes: SQG_RS19000
   MetaNetX MNXR28674

86. isopentadecanoyl-phosphatidate cytidylyltransferase (DASYNI15), EC 2.7.7.41
   CTP + H+ + 1,2-diisopentadecanoyl-sn-glycerol 3-phosphate (13-methyl-tetradecanoyl, iso-C15) → CDP-1,2-diisopentadecanoylglycerol (13-methyl-tetradecanoyl, iso-C15) + Diphosphate  (cytosol)
   Genes: SQG_RS18245
   MetaNetX MNXR80504

87. isopentadecanoyl-CDPdiacylglycerolsn-glycerol-3-phosphate 3-phosphatidyltransferase (PGSAI15), EC 2.7.8.5
   CDP-1,2-diisopentadecanoylglycerol (13-methyl-tetradecanoyl, iso-C15) + Glycerol 3-phosphate → CMP + H+ + Phosphatidylglycerophosphate (13-methyltetradecanoyl, iso-C15)  (cytosol)
   Genes: SQG_RS06070
   MetaNetX MNXR28719

88. isohexadecanoyl-glycerol-3-phosphate O-acyltransferase (G3PATI16), EC 2.3.1.15
   Glycerol 3-phosphate + H+ + fa6coa,Iso-C16:0 CoA Isohexadecanoyl-CoA → 1-isohexadecanoyl-sn-glycerol 3-phosphate (14-methyl-pentadecanoyl, iso-C16) + CoA  (cytosol)
   Genes: SQG_RS14440 and SQG_RS05910
   MetaNetX MNXR28667

89. isohexadecanoyl-1-acylglycerol-3-phosphate O-acyltransferase (ACOAAGPATI16), EC 2.3.1.51
   1-isohexadecanoyl-sn-glycerol 3-phosphate (14-methyl-pentadecanoyl, iso-C16) + fa6coa,Iso-C16:0 CoA Isohexadecanoyl-CoA → CoA + H+ + 1,2-diisohexadecanoyl-sn-glycerol 3-phosphate (14-methyl-pentadecanoyl, iso-C16)  (cytosol)
   Genes: SQG_RS19000
   MetaNetX MNXR28676

90. isohexadecanoyl-phosphatidate cytidylyltransferase (DASYNI16), EC 2.7.7.41
   CTP + H+ + 1,2-diisohexadecanoyl-sn-glycerol 3-phosphate (14-methyl-pentadecanoyl, iso-C16) → CDP-1,2-diisohexadecanoylglycerol (14-methyl-pentadecanoyl, iso-C16) + Diphosphate  (cytosol)
   Genes: SQG_RS18245
   MetaNetX MNXR80506

91. isohexadecanoyl-CDPdiacylglycerolsn-glycerol-3-phosphate 3-phosphatidyltransferase (PGSAI16), EC 2.7.8.5
   CDP-1,2-diisohexadecanoylglycerol (14-methyl-pentadecanoyl, iso-C16) + Glycerol 3-phosphate → CMP + H+ + Phosphatidylglycerophosphate (14-methylpentadecanoyl, iso-C16)  (cytosol)
   Genes: SQG_RS06070
   MetaNetX MNXR28721

92. isoheptadecanoyl-glycerol-3-phosphate O-acyltransferase (G3PATI17), EC 2.3.1.15
   Glycerol 3-phosphate + fa11coa, Iso-C17:0 CoA Isoheptadecanoyl-CoA → 1-isoheptadecanoyl-sn-glycerol 3-phosphate (15-methyl-hexadecanoyl, iso-C17) + CoA  (cytosol)
   Genes: SQG_RS14440 and SQG_RS05910
   MetaNetX MNXR28662

93. isoheptadecanoyl-1-acylglycerol-3-phosphate O-acyltransferase (ACOAAGPATI17), EC 2.3.1.51
   1-isoheptadecanoyl-sn-glycerol 3-phosphate (15-methyl-hexadecanoyl, iso-C17) + fa11coa, Iso-C17:0 CoA Isoheptadecanoyl-CoA → CoA + 1,2-diisoheptadecanoyl-sn-glycerol 3-phosphate (15-methyl-hexadecanoyl, iso-C17)  (cytosol)
   Genes: SQG_RS19000
   MetaNetX MNXR28672

94. isoheptadecanoyl-phosphatidate cytidylyltransferase (DASYNI17), EC 2.7.7.41
   CTP + H+ + 1,2-diisoheptadecanoyl-sn-glycerol 3-phosphate (15-methyl-hexadecanoyl, iso-C17) → CDP-1,2-diisoheptadecanoylglycerol (15-methyl-hexadecanoyl, iso-C17) + Diphosphate  (cytosol)
   Genes: SQG_RS18245
   MetaNetX MNXR80501

95. isoheptadecanoyl-CDPdiacylglycerolsn-glycerol-3-phosphate 3-phosphatidyltransferase (PGSAI17), EC 2.7.8.5
   CDP-1,2-diisoheptadecanoylglycerol (15-methyl-hexadecanoyl, iso-C17) + Glycerol 3-phosphate → CMP + H+ + Phosphatidylglycerophosphate (15-methyl-hexadecanoyl, iso-C17)  (cytosol)
   Genes: SQG_RS06070
   MetaNetX MNXR28716

96. isoheptadecanoyl-Phosphatidylglycerophosphate phosphohydrolase (PGPPI17), EC 3.1.3.27
   H2O + Phosphatidylglycerophosphate (15-methyl-hexadecanoyl, iso-C17) → Phosphatidylglycerol (15-methyl-hexadecanoyl, iso-C17) + phosphate  (cytosol)
   MetaNetX MNXR28722

97. isoheptadecanoyl-CDPdiacylglycerol-serine O-phosphatidyltransferase (PSSAI17), EC 2.7.8.8
   CDP-1,2-diisoheptadecanoylglycerol (15-methyl-hexadecanoyl, iso-C17) + L-serine → CMP + H+ + Phosphatidylserine (15-methyl-hexadecanoyl, iso-C17)  (cytosol)
   MetaNetX MNXR28683

98. isoheptadecanoyl-phosphatidylserine decarboxylase (PSDI17), EC 4.1.1.65
   H+ + Phosphatidylserine (15-methyl-hexadecanoyl, iso-C17) → CO2 + Phosphatidylethanolamine (15-methyl-hexadecanoyl, iso-C17)  (cytosol)
   MetaNetX MNXR28689

99. isoheptadecanoyl-phosphatidic acid phosphatase (PAI17P), EC 3.1.3.4
   H2O + 1,2-diisoheptadecanoyl-sn-glycerol 3-phosphate (15-methyl-hexadecanoyl, iso-C17) → 1,2-Diisoheptadecanoyl-sn-glycerol + phosphate  (cytosol)
   MetaNetX MNXR28695

100. isoheptadecanoyl-Diacylglycerol kinase (IHDGK), EC 2.7.1.107
   1,2-Diisoheptadecanoyl-sn-glycerol + ATP → ADP + H+ + 1,2-diisoheptadecanoyl-sn-glycerol 3-phosphate (15-methyl-hexadecanoyl, iso-C17)  (cytosol)
   Genes: SQG_RS17850
   MetaNetX MNXR28710

101. glycerol-3-phosphate cytidylyltransferase (G3PCT), EC 2.7.7.39
   CTP + Glycerol 3-phosphate + H+ → CDPglycerol + Diphosphate  (cytosol)
   Genes: SQG_RS12195
   MetaNetX MNXR99874

102. Glycerol-3-Phosphate Dehydrogenase (NAD) (G3PD1), EC 1.1.1.94
   Glycerol 3-phosphate + NAD+ ⇌ Dihydroxyacetone phosphate + H+ + NADH  (cytosol)
   Genes: SQG_RS14940
   MetaNetX MNXR2438

103. Alkaline Phosphatase (ALKP), EC 3.1.3.1
   Dihydroxyacetone phosphate + H2O → glycerone + phosphate  (cytosol)
   Genes: SQG_RS05250
   MetaNetX MNXR662

104. glycerol-3-phosphate dehydrogenase (NADP) (G3PD2), EC 1.1.1.94
   Glycerol 3-phosphate + NADP+ → Dihydroxyacetone phosphate + H+ + NADPH  (cytosol)
   Genes: SQG_RS14940
   Rhea 11099; KEGG R00844; MetaNetX MNXR99877

105. glycerol 3 phosphate oxidase (G3PO), EC 1.1.3.21
   Glycerol 3-phosphate + O2 → Dihydroxyacetone phosphate + Hydrogen peroxide  (cytosol)
   Genes: SQG_RS15780
   MetaNetX MNXR14674

106. Phosphatidylserine syntase (n-C18:0) (PSSA180), EC 2.7.8.8
   CDP-1,2-dioctadecanoylglycerol + L-serine → CMP + H+ + phosphatidylserine (dioctadecanoyl, n-C18:0)  (cytosol)
   MetaNetX MNXR69817

107. Phosphatidylserine decarboxylase (n-C18:0) (PSD180), EC 4.1.1.65
   H+ + phosphatidylserine (dioctadecanoyl, n-C18:0) → CO2 + phosphatidylethanolamine (dioctadecanoyl, n-C18:0)  (cytosol)
   MetaNetX MNXR69806

108. diacylglycerol kinase (n-C12:0) (DAGK120), EC 2.7.1.107
   1,2-Diacyl-sn-glycerol (didodecanoyl, n-C12:0) + ATP → ADP + H+ + 1,2-didodecanoyl-sn-glycerol 3-phosphate  (cytosol)
   Genes: SQG_RS17850
   MetaNetX MNXR94179

109. diacylglycerol kinase (n-C14:0) (DAGK140), EC 2.7.1.107
   1,2-Diacyl-sn-glycerol (ditetradecanoyl, n-C14:0) + ATP → ADP + H+ + 1,2-ditetradecanoyl-sn-glycerol 3-phosphate  (cytosol)
   Genes: SQG_RS17850
   MetaNetX MNXR94180

110. diacylglycerol kinase (n-C14:1) (DAGK141), EC 2.7.1.107
   1,2-Diacyl-sn-glycerol (ditetradec-7-enoyl, n-C14:1) + ATP → ADP + H+ + 1,2-ditetradec-7-enoyl-sn-glycerol 3-phosphate  (cytosol)
   Genes: SQG_RS17850
   MetaNetX MNXR94181

111. diacylglycerol kinase (n-C16:0) (DAGK160), EC 2.7.1.107
   1,2-Diacyl-sn-glycerol (dihexadecanoyl, n-C16:0) + ATP → ADP + H+ + 1,2-dihexadecanoyl-sn-glycerol 3-phosphate  (cytosol)
   Genes: SQG_RS17850
   MetaNetX MNXR82117

112. diacylglycerol kinase (n-C16:1) (DAGK161), EC 2.7.1.107
   1,2-Diacyl-sn-glycerol (dihexadec-9-enoyl, n-C16:1) + ATP → ADP + H+ + 1,2-dihexadec-9-enoyl-sn-glycerol 3-phosphate  (cytosol)
   Genes: SQG_RS17850
   MetaNetX MNXR94182

113. diacylglycerol kinase (n-C18:1) (DAGK181), EC 2.7.1.107
   1,2-Diacyl-sn-glycerol (dioctadec-11-enoyl, n-C18:1) + ATP → ADP + H+ + 1,2-dioctadec-11-enoyl-sn-glycerol 3-phosphate  (cytosol)
   Genes: SQG_RS17850
   MetaNetX MNXR94184

114. Glycerophosphodiester Phosphodiesterase (Glycerophosphocholine) (GPDDA1), EC 3.1.4.2, 3.1.4.46
   sn-Glycero-3-phosphocholine + H2O → Choline + Glycerol 3-phosphate + H+  (cytosol)
   Genes: SQG_RS10215 or SQG_RS15675 or SQG_RS16935
   Rhea 16064; KEGG R01030; MetaNetX MNXR100410

115. anteisopentadecanoyl-Diacylglycerol kinase (IAPDGK), EC 2.7.1.107
   1,2-Dianteisopentadecanoyl-sn-glycerol + ATP → ADP + H+ + 1,2-dianteisopentadecanoyl-sn-glycerol 3-phosphate (12-methyl-tetradecanoyl, anteiso-C15)  (cytosol)
   Genes: SQG_RS17850
   MetaNetX MNXR28714

116. isohexadecanoyl-Diacylglycerol kinase (IHXDGK), EC 2.7.1.107
   1,2-Diisohexadecanoyl-sn-glycerol + ATP → ADP + H+ + 1,2-diisohexadecanoyl-sn-glycerol 3-phosphate (14-methyl-pentadecanoyl, iso-C16)  (cytosol)
   Genes: SQG_RS17850
   MetaNetX MNXR28715

117. isopentadecanoyl-Diacylglycerol kinase (IPDGK), EC 2.7.1.107
   1,2-Diisopentadecanoyl-sn-glycerol + ATP → ADP + H+ + 1,2-diisopentadecanoyl-sn-glycerol 3-phosphate (13-methyl-tetradecanoyl, iso-C15)  (cytosol)
   Genes: SQG_RS17850
   MetaNetX MNXR28713

118. isotetradecanoyl-Diacylglycerol kinase (ITDGK), EC 2.7.1.107
   1,2-Diisotetradecanoyl-sn-glycerol + ATP → ADP + H+ + 1,2-diisotetradecanoyl-sn-glycerol 3-phosphate (12-methyl-tridecanoyl, iso-C14)  (cytosol)
   Genes: SQG_RS17850
   MetaNetX MNXR28712

119. Lysophospholipase L1 (2-acylglycerophosphoethanolamine, n-C12:0) (LPLIPAL1E120), EC 3.1.1.5
   1-Acyl-sn-glycero-3-phosphoethanolamine (n-C12:0) + H2O → laurate + sn-Glycero-3-phosphoethanolamine + H+  (cytosol)
   Genes: SQG_RS04550
   MetaNetX MNXR94194

120. Glycerophosphodiester phosphodiesterase (Glycerophosphoethanolamine) (GPDDA2), EC 3.1.4.46
   sn-Glycero-3-phosphoethanolamine + H2O → Ethanolamine + Glycerol 3-phosphate + H+  (cytosol)
   Genes: SQG_RS10215 or SQG_RS15675 or SQG_RS16935
   MetaNetX MNXR2803

121. Lysophospholipase L1 (2-acylglycerophosphoethanolamine, n-C14:0) (LPLIPAL1E140), EC 3.1.1.5
   1-Acyl-sn-glycero-3-phosphoethanolamine (n-C14:0) + H2O → sn-Glycero-3-phosphoethanolamine + H+ + tetradecanoate (n-C14:0)  (cytosol)
   Genes: SQG_RS04550
   MetaNetX MNXR3277

122. Lysophospholipase L1 (2-acylglycerophosphoethanolamine, n-C14:1) (LPLIPAL1E141), EC 3.1.1.5
   1-Acyl-sn-glycero-3-phosphoethanolamine (n-C14:1) + H2O → sn-Glycero-3-phosphoethanolamine + H+ + tetradecenoate (n-C14:1)  (cytosol)
   Genes: SQG_RS04550
   MetaNetX MNXR94195

123. Lysophospholipase L1 (2-acylglycerophosphoethanolamine, n-C16:0) (LPLIPAL1E160), EC 3.1.1.5
   1-Acyl-sn-glycero-3-phosphoethanolamine (n-C16:0) + H2O → sn-Glycero-3-phosphoethanolamine + H+ + Hexadecanoate (n-C16:0)  (cytosol)
   Genes: SQG_RS04550
   MetaNetX MNXR3279

124. Lysophospholipase L1 (2-acylglycerophosphoethanolamine, n-C16:1) (LPLIPAL1E161), EC 3.1.1.5
   1-Acyl-sn-glycero-3-phosphoethanolamine (n-C16:1) + H2O → sn-Glycero-3-phosphoethanolamine + H+ + Hexadecenoate (n-C16:1)  (cytosol)
   Genes: SQG_RS04550
   MetaNetX MNXR94196

125. Lysophospholipase L1 (2-acylglycerophosphoethanolamine, n-C18:0) (LPLIPAL1E180), EC 3.1.1.5
   1-Acyl-sn-glycero-3-phosphoethanolamine (n-C18:0) + H2O → sn-Glycero-3-phosphoethanolamine + H+ + octadecanoate (n-C18:0)  (cytosol)
   Genes: SQG_RS04550
   MetaNetX MNXR80382

126. Lysophospholipase L1 (2-acylglycerophosphoethanolamine, n-C18:1) (LPLIPAL1E181), EC 3.1.1.5
   1-Acyl-sn-glycero-3-phosphoethanolamine (n-C18:1) + H2O → sn-Glycero-3-phosphoethanolamine + H+ + octadecenoate (n-C18:1)  (cytosol)
   Genes: SQG_RS04550
   MetaNetX MNXR80383

127. Lysophospholipase L1 (2-acylglycerophosphoglycerol, n-C12:0) (LPLIPAL1G120), EC 3.1.1.5
   1-Acyl-sn-glycero-3-phosphoglycerol (n-C12:0) + H2O → laurate + Glycerophosphoglycerol + H+  (cytosol)
   Genes: SQG_RS04550
   MetaNetX MNXR94197

128. Glycerophosphodiester phosphodiesterase (Glycerophosphoglycerol) (GPDDA4), EC 3.1.4.46
   Glycerophosphoglycerol + H2O → Glycerol 3-phosphate + Glycerol + H+  (cytosol)
   Genes: SQG_RS16935 or SQG_RS10215 or SQG_RS15675
   MetaNetX MNXR69183

129. Lysophospholipase L1 (2-acylglycerophosphoglycerol, n-C14:0) (LPLIPAL1G140), EC 3.1.1.5
   1-Acyl-sn-glycero-3-phosphoglycerol (n-C14:0) + H2O → Glycerophosphoglycerol + H+ + tetradecanoate (n-C14:0)  (cytosol)
   Genes: SQG_RS04550
   MetaNetX MNXR94198

130. Lysophospholipase L1 (2-acylglycerophosphoglycerol, n-C14:1) (LPLIPAL1G141), EC 3.1.1.5
   1-Acyl-sn-glycero-3-phosphoglycerol (n-C14:1) + H2O → Glycerophosphoglycerol + H+ + tetradecenoate (n-C14:1)  (cytosol)
   Genes: SQG_RS04550
   MetaNetX MNXR94199

131. Lysophospholipase L1 (2-acylglycerophosphoglycerol, n-C16:0) (LPLIPAL1G160), EC 3.1.1.5
   1-Acyl-sn-glycero-3-phosphoglycerol (n-C16:0) + H2O → Glycerophosphoglycerol + H+ + Hexadecanoate (n-C16:0)  (cytosol)
   Genes: SQG_RS04550
   MetaNetX MNXR94200

132. Lysophospholipase L1 (2-acylglycerophosphoglycerol, n-C16:1) (LPLIPAL1G161), EC 3.1.1.5
   1-Acyl-sn-glycero-3-phosphoglycerol (n-C16:1) + H2O → Glycerophosphoglycerol + H+ + Hexadecenoate (n-C16:1)  (cytosol)
   Genes: SQG_RS04550
   MetaNetX MNXR94201

133. Lysophospholipase L1 (2-acylglycerophosphoglycerol, n-C18:0) (LPLIPAL1G180), EC 3.1.1.5
   1-Acyl-sn-glycero-3-phosphoglycerol (n-C18:0) + H2O → Glycerophosphoglycerol + H+ + octadecanoate (n-C18:0)  (cytosol)
   Genes: SQG_RS04550
   MetaNetX MNXR94202

134. Lysophospholipase L1 (2-acylglycerophosphoglycerol, n-C18:1) (LPLIPAL1G181), EC 3.1.1.5
   1-Acyl-sn-glycero-3-phosphoglycerol (n-C18:1) + H2O → Glycerophosphoglycerol + H+ + octadecenoate (n-C18:1)  (cytosol)
   Genes: SQG_RS04550
   MetaNetX MNXR69346

135. Lysophospholipase L2 (2-acylglycerophosphotidate, n-C12:0) (LPLIPAL2A120), EC 3.1.1.5
   2-dodecanoyl-sn-glycerol 3-phosphate + H2O → laurate + Glycerol 3-phosphate + 2 H+  (cytosol)
   Genes: SQG_RS04550
   MetaNetX MNXR69347

136. Lysophospholipase L2 (2-acylglycerophosphotidate, n-C14:0) (LPLIPAL2A140), EC 3.1.1.5
   2-tetradecanoyl-sn-glycerol 3-phosphate + H2O → Glycerol 3-phosphate + 2 H+ + tetradecanoate (n-C14:0)  (cytosol)
   Genes: SQG_RS04550
   MetaNetX MNXR69348

137. Lysophospholipase L2 (2-acylglycerophosphotidate, n-C14:1) (LPLIPAL2A141), EC 3.1.1.5
   2-tetradec-7-enoyl-sn-glycerol 3-phosphate + H2O → Glycerol 3-phosphate + 2 H+ + tetradecenoate (n-C14:1)  (cytosol)
   Genes: SQG_RS04550
   MetaNetX MNXR69349

138. Lysophospholipase L2 (2-acylglycerophosphotidate, n-C16:0) (LPLIPAL2A160), EC 3.1.1.5
   2-hexadecanoyl-sn-glycerol 3-phosphate + H2O → Glycerol 3-phosphate + 2 H+ + Hexadecanoate (n-C16:0)  (cytosol)
   Genes: SQG_RS04550
   MetaNetX MNXR83224

139. Lysophospholipase L2 (2-acylglycerophosphotidate, n-C16:1) (LPLIPAL2A161), EC 3.1.1.5
   2-hexadec-9-enoyl-sn-glycerol 3-phosphate + H2O → Glycerol 3-phosphate + 2 H+ + Hexadecenoate (n-C16:1)  (cytosol)
   Genes: SQG_RS04550
   MetaNetX MNXR80385

140. Lysophospholipase L2 (2-acylglycerophosphotidate, n-C18:0) (LPLIPAL2A180), EC 3.1.1.5
   2-octadecanoyl-sn-glycerol 3-phosphate + H2O → Glycerol 3-phosphate + 2 H+ + octadecanoate (n-C18:0)  (cytosol)
   Genes: SQG_RS04550
   MetaNetX MNXR83225

141. Lysophospholipase L2 (2-acylglycerophosphotidate, n-C18:1) (LPLIPAL2A181), EC 3.1.1.5
   2-octadec-11-enoyl-sn-glycerol 3-phosphate + H2O → Glycerol 3-phosphate + 2 H+ + octadecenoate (n-C18:1)  (cytosol)
   Genes: SQG_RS04550
   MetaNetX MNXR69352

142. Lysophospholipase L2 (2-acylglycerophosphoethanolamine, n-C12:0) (LPLIPAL2E120), EC 3.1.1.5
   2-Acyl-sn-glycero-3-phosphoethanolamine (n-C12:0) + H2O → laurate + sn-Glycero-3-phosphoethanolamine + H+  (cytosol)
   Genes: SQG_RS04550
   MetaNetX MNXR94217

143. Lysophospholipase L2 (2-acylglycerophosphoethanolamine, n-C14:0) (LPLIPAL2E140), EC 3.1.1.5
   2-Acyl-sn-glycero-3-phosphoethanolamine (n-C14:0) + H2O → sn-Glycero-3-phosphoethanolamine + H+ + tetradecanoate (n-C14:0)  (cytosol)
   Genes: SQG_RS04550
   MetaNetX MNXR3312

144. Lysophospholipase L2 (2-acylglycerophosphoethanolamine, n-C14:1) (LPLIPAL2E141), EC 3.1.1.5
   2-Acyl-sn-glycero-3-phosphoethanolamine (n-C14:1) + H2O → sn-Glycero-3-phosphoethanolamine + H+ + tetradecenoate (n-C14:1)  (cytosol)
   Genes: SQG_RS04550
   MetaNetX MNXR94218

145. Lysophospholipase L2 (2-acylglycerophosphoethanolamine, n-C16:0) (LPLIPAL2E160), EC 3.1.1.5
   2-Acyl-sn-glycero-3-phosphoethanolamine (n-C16:0) + H2O → sn-Glycero-3-phosphoethanolamine + H+ + Hexadecanoate (n-C16:0)  (cytosol)
   Genes: SQG_RS04550
   MetaNetX MNXR69370

146. Lysophospholipase L2 (2-acylglycerophosphoethanolamine, n-C16:1) (LPLIPAL2E161), EC 3.1.1.5
   2-Acyl-sn-glycero-3-phosphoethanolamine (n-C16:1) + H2O → sn-Glycero-3-phosphoethanolamine + H+ + Hexadecenoate (n-C16:1)  (cytosol)
   Genes: SQG_RS04550
   MetaNetX MNXR94219

147. Lysophospholipase L2 (2-acylglycerophosphoethanolamine, n-C18:0) (LPLIPAL2E180), EC 3.1.1.5
   2-Acyl-sn-glycero-3-phosphoethanolamine (n-C18:0) + H2O → sn-Glycero-3-phosphoethanolamine + H+ + octadecanoate (n-C18:0)  (cytosol)
   Genes: SQG_RS04550
   MetaNetX MNXR69371

148. Lysophospholipase L2 (2-acylglycerophosphoethanolamine, n-C18:1) (LPLIPAL2E181), EC 3.1.1.5
   2-Acyl-sn-glycero-3-phosphoethanolamine (n-C18:1) + H2O → sn-Glycero-3-phosphoethanolamine + H+ + octadecenoate (n-C18:1)  (cytosol)
   Genes: SQG_RS04550
   MetaNetX MNXR94220

149. Lysophospholipase L2 (2-acylglycerophosphoglycerol, n-C12:0) (LPLIPAL2G120), EC 3.1.1.5
   2-Acyl-sn-glycero-3-phosphoglycerol (n-C12:0) + H2O → laurate + Glycerophosphoglycerol + H+  (cytosol)
   Genes: SQG_RS04550
   MetaNetX MNXR94221

150. Lysophospholipase L2 (2-acylglycerophosphoglycerol, n-C14:0) (LPLIPAL2G140), EC 3.1.1.5
   2-Acyl-sn-glycero-3-phosphoglycerol (n-C14:0) + H2O → Glycerophosphoglycerol + H+ + tetradecanoate (n-C14:0)  (cytosol)
   Genes: SQG_RS04550
   MetaNetX MNXR94222

151. Lysophospholipase L2 (2-acylglycerophosphoglycerol, n-C14:1) (LPLIPAL2G141), EC 3.1.1.5
   2-Acyl-sn-glycero-3-phosphoglycerol (n-C14:1) + H2O → Glycerophosphoglycerol + H+ + tetradecenoate (n-C14:1)  (cytosol)
   Genes: SQG_RS04550
   MetaNetX MNXR94223

152. Lysophospholipase L2 (2-acylglycerophosphoglycerol, n-C16:0) (LPLIPAL2G160), EC 3.1.1.5
   2-Acyl-sn-glycero-3-phosphoglycerol (n-C16:0) + H2O → Glycerophosphoglycerol + H+ + Hexadecanoate (n-C16:0)  (cytosol)
   Genes: SQG_RS04550
   MetaNetX MNXR94224

153. Lysophospholipase L2 (2-acylglycerophosphoglycerol, n-C16:1) (LPLIPAL2G161), EC 3.1.1.5
   2-Acyl-sn-glycero-3-phosphoglycerol (n-C16:1) + H2O → Glycerophosphoglycerol + H+ + Hexadecenoate (n-C16:1)  (cytosol)
   Genes: SQG_RS04550
   MetaNetX MNXR94225

154. Lysophospholipase L2 (2-acylglycerophosphoglycerol, n-C18:0) (LPLIPAL2G180), EC 3.1.1.5
   2-Acyl-sn-glycero-3-phosphoglycerol (n-C18:0) + H2O → Glycerophosphoglycerol + H+ + octadecanoate (n-C18:0)  (cytosol)
   Genes: SQG_RS04550
   MetaNetX MNXR94226

155. Lysophospholipase L2 (2-acylglycerophosphoglycerol, n-C18:1) (LPLIPAL2G181), EC 3.1.1.5
   2-Acyl-sn-glycero-3-phosphoglycerol (n-C18:1) + H2O → Glycerophosphoglycerol + H+ + octadecenoate (n-C18:1)  (cytosol)
   Genes: SQG_RS04550
   MetaNetX MNXR94227